Lactobacillus salivarius strain AH4331 (Tjmoutinho/Lactobacillus): Thiamine metabolism
Organism: Ligilactobacillus salivarius
6 reactions and 5 genes.
The model file names no subsystems; reactions are grouped by the subsystem or pathway that their identifiers have in BiGG, VMH, KEGG or MetaCyc, so a group may be only a fragment of its pathway.

reaction | equation | compartment | EC | gene rule | PMID
ATP:thiamine diphosphotransferase | ATP + Thiamin <=> AMP + TPP + H+ | cytosol | 2.7.6.2 | 1624__SBML_DOTCSBML_DOT__peg_._652 | -
ATP:thiamin-phosphate phosphotransferase | ATP + H+ + Thiamine phosphate <=> ADP + TPP | cytosol | 2.7.4.16 | 1624__SBML_DOTCSBML_DOT__peg_._717 | -
Thiamin hydrolase | H2O + Thiamin => H+ + Toxopyrimidine + 4-Methyl-5--2-hydroxyethyl-thiazole | cytosol | 3.5.99.2 | 1624__SBML_DOTCSBML_DOT__peg_._1539 | -
ATP:4-amino-5-hydroxymethyl-2-methylpyrimidine 5-phosphotransferase | ATP + Toxopyrimidine <=> ADP + H+ + 4-Amino-5-phosphomethyl-2-methylpyrimidine | cytosol | 2.7.1.49 | 1624__SBML_DOTCSBML_DOT__peg_._1668 | -
ATP:4-amino-2-methyl-5-phosphomethylpyrimidine phosphotransferase | ATP + H+ + 4-Amino-5-phosphomethyl-2-methylpyrimidine <=> ADP + 4-Amino-2-methyl-5-diphosphomethylpyrimidine | cytosol | 2.7.4.7 | 1624__SBML_DOTCSBML_DOT__peg_._1668 | -
1-Deoxy-D-xylulose-5-phosphate pyruvate-lyase (carboxylating) | Pyruvate + H+ + Glyceraldehyde3-phosphate => CO2 + 1-deoxy-D-xylulose5-phosphate | cytosol | 2.2.1.7 | 1624__SBML_DOTCSBML_DOT__peg_._187 | -